A KEGG organism pathway
Organism: Pseudomonas aeruginosa PA1 (Prokaryotes > Bacteria > other Gammaproteobacteria > Pseudomonas)
Genes are placed on KEGG's reference pathway by orthology. The organism may not use every step.

Reaction sequence 1
1. Phosphatidate => CDP-diacylglycerol. CTP + Phosphatidate <=> Diphosphate + CDP-diacylglycerol (R01799, EC 2.7.7.41). Catalysed by phosphatidate cytidylyltransferase: PA1S_07155, PA1S_12960.
2. CDP-diacylglycerol => Phosphatidylserine. CDP-diacylglycerol + L-Serine <=> CMP + Phosphatidylserine (R01800, EC 2.7.8.8). Catalysed by CDP-diacylglycerol---serine O-phosphatidyltransferase: PA1S_25460.
3. Phosphatidylserine => Phosphatidylethanolamine. Phosphatidylserine <=> Phosphatidylethanolamine + CO2 (R02055, EC 4.1.1.65). Catalysed by phosphatidylserine decarboxylase: PA1S_26895.

Further reactions
  1,2-Diacyl-sn-glycerol => Phosphatidate. ATP + 1,2-Diacyl-sn-glycerol <=> ADP + Phosphatidate (R02240, EC 2.7.1.107). Catalysed by diacylglycerol kinase (ATP): PA1S_07395.
  Phosphatidylcholine => Choline phosphate + 1,2-Diacyl-sn-glycerol. Phosphatidylcholine + H2O <=> 1,2-Diacyl-sn-glycerol + Choline phosphate (R01312, EC 3.1.4.3). Catalysed by phospholipase C: PA1S_08750, PA1S_22225.
  sn-Glycero-3-phosphocholine => sn-Glycerol 3-phosphate + Choline. sn-Glycero-3-phosphocholine + H2O <=> Choline + sn-Glycerol 3-phosphate (R01030, EC 3.1.4.46). Catalysed by glycerophosphoryl diester phosphodiesterase: PA1S_01755, PA1S_10440, PA1S_13865.
  sn-Glycerol 3-phosphate <=> Glycerone phosphate. sn-Glycerol 3-phosphate + NAD+ <=> Glycerone phosphate + NADH + H+ (R00842, EC 1.1.1.94). Catalysed by glycerol-3-phosphate dehydrogenase (NAD(P)+): PA1S_17945.
  1-Acyl-sn-glycerol 3-phosphate => Phosphatidate. Phosphatidate + CoA <=> 1-Acyl-sn-glycerol 3-phosphate + Acyl-CoA (R02241, EC 2.3.1.51). Catalysed by 1-acyl-sn-glycerol-3-phosphate acyltransferase: PA1S_00025.
  sn-Glycerol 3-phosphate <=> Glycerone phosphate. sn-Glycerol 3-phosphate + NADP+ <=> Glycerone phosphate + NADPH + H+ (R00844, EC 1.1.1.94). Catalysed by glycerol-3-phosphate dehydrogenase (NAD(P)+): PA1S_17945.
  sn-Glycerol 3-phosphate <=> Glycerone phosphate. sn-Glycerol 3-phosphate + FAD <=> Glycerone phosphate + FADH2 (R00848, EC 1.1.5.3). Catalysed by glycerol-3-phosphate dehydrogenase: glpD (PA1S_07490), PA1S_10265, PA1S_18580.
  sn-Glycerol 3-phosphate => 1-Acyl-sn-glycerol 3-phosphate. sn-Glycerol 3-phosphate + Acyl-CoA <=> 1-Acyl-sn-glycerol 3-phosphate + CoA (R00851, EC 2.3.1.15). Catalysed by glycerol-3-phosphate O-acyltransferase: PA1S_06730.
  sn-Glycerol 3-phosphate => 1-Acyl-sn-glycerol 3-phosphate. Acyl phosphate + sn-Glycerol 3-phosphate <=> 1-Acyl-sn-glycerol 3-phosphate + Orthophosphate (R12241, EC 2.3.1.275). Catalysed by acyl phosphate:glycerol-3-phosphate acyltransferase: PA1S_02945.
  Phosphatidylethanolamine => Ethanolamine phosphate + 1,2-Diacyl-sn-glycerol. Phosphatidylethanolamine + H2O <=> 1,2-Diacyl-sn-glycerol + Ethanolamine phosphate (R02052, EC 3.1.4.3). Catalysed by phospholipase C: PA1S_08750, PA1S_22225.
  Ethanolamine <=> Acetaldehyde. Ethanolamine <=> Acetaldehyde + Ammonia (R00749, EC 4.3.1.7). Catalysed by ethanolamine ammonia-lyase large subunit: PA1S_04710; ethanolamine ammonia-lyase small subunit: PA1S_04705.
  sn-Glycero-3-phosphoethanolamine => Ethanolamine + sn-Glycerol 3-phosphate. sn-Glycero-3-phosphoethanolamine + H2O <=> Ethanolamine + sn-Glycerol 3-phosphate (R01470, EC 3.1.4.46). Catalysed by glycerophosphoryl diester phosphodiesterase: PA1S_01755, PA1S_10440, PA1S_13865.
  CDP-diacylglycerol => Phosphatidylglycerophosphate. CDP-diacylglycerol + sn-Glycerol 3-phosphate <=> CMP + Phosphatidylglycerophosphate (R01801, EC 2.7.8.5). Catalysed by CDP-diacylglycerol---glycerol-3-phosphate 3-phosphatidyltransferase: PA1S_12690.
  Phosphatidylglycerophosphate => Phosphatidylglycerol. Phosphatidylglycerophosphate + H2O <=> Phosphatidylglycerol + Orthophosphate (R02029, EC 3.1.3.27). Catalysed by phosphatidylglycerophosphatase A: PA1S_04580.
  Phosphatidylglycerol => 1,2-Diacyl-sn-glycerol + 1,2-Diacyl-sn-glycerol. Phosphatidylglycerol + H2O <=> 1,2-Diacyl-sn-glycerol + sn-Glycerol 3-phosphate (R02027, EC 3.1.4.3). Catalysed by phospholipase C: PA1S_08750, PA1S_22225.
  Phosphatidylglycerol => Cardiolipin. 2 Phosphatidylglycerol <=> Cardiolipin + Glycerol (R07390, EC 2.7.8.-). Catalysed by cardiolipin synthase A/B: PA1S_14920, PA1S_23585, PA1S_29150.
  Phosphatidylglycerol => Cardiolipin. Phosphatidylglycerol + Phosphatidylethanolamine <=> Cardiolipin + Ethanolamine (R11062, EC 2.7.8.-). Catalysed by cardiolipin synthase C: PA1S_28705.
  CDP-diacylglycerol => Phosphatidylcholine. CDP-diacylglycerol + Choline <=> CMP + Phosphatidylcholine (R05794, EC 2.7.8.24). Catalysed by phosphatidylcholine synthase: PA1S_05535.

Other genes on the map
  PA1S_28615: phosphorylcholine phosphatase [K21830; EC 3.1.3.75]

The pathway described above: Glycerophospholipid metabolism - Pseudomonas aeruginosa PA1
KEGG pathway paep00564
Class: Metabolism > Lipid metabolism

Modules complete in this genome
  Phosphatidylethanolamine (PE) biosynthesis, PA => PS => PE (M00093)
